AGORA2 Salmonella enterica subsp enterica serovar Enteritidis str 50 3079: Arginine and proline metabolism
Organism: Salmonella enterica subsp enterica serovar Enteritidis str 50 3079
33 reactions and 32 genes.

1. 5-deoxyadenosine nuclosidase
   5-Deoxyadenosine + H2O -> 5-deoxyribose + Adenine  (cytosol)

2. acetylornithine transaminase, EC 2.6.1.11
   N(2)-acetyl-L-ornithine + 2-Oxoglutarate <-> 2-acetamido-5-oxopentanoate + L-glutamate  (cytosol)
   Genes: 1090945.3.3440_7.peg

3. glutamate 5-kinase, EC 2.7.2.11
   ATP + L-glutamate -> ADP + L-Glutamate 5-phosphate  (cytosol)
   Genes: 1090945.3.3498.peg

4. Glutamate-5-semialdehyde dehydrogenase, reversible, EC 1.2.1.41
   L-Glutamate 5-phosphate + H+ + NADPH <-> L-Glutamate 5-semialdehyde + NADP+ + phosphate  (cytosol)
   Genes: 1090945.3.3499.peg

5. ornithine transacetylase, EC 2.3.1.35
   N(2)-acetyl-L-ornithine + L-glutamate <-> N-acetyl-L-glutamate(2-) + Ornithine  (cytosol)
   Genes: 1090945.3.3439.peg

6. acetylglutamate kinase, EC 2.7.2.8
   N-acetyl-L-glutamate(2-) + ATP -> N-acetyl-L-gamma-glutamyl phosphate(3-) + ADP  (cytosol)
   Genes: SEEE3079_RS40020

7. Adenosylmethionine Decarboxylase, EC 4.1.1.50
   S-Adenosyl-L-methionine + H+ -> S-Adenosylmethioninamine + CO2  (cytosol)
   Genes: SEEE3079_RS26790

8. allophanate hydrolase, EC 3.5.1.54
   Allophanate + H2O + 3 H+ -> 2 CO2 + 2 Ammonium  (cytosol)
   Genes: SEEE3079_RS24835 and SEEE3079_RS24840

9. amidase, EC 3.5.1.4
   4-Guanidinobutanamide + H2O -> 4-Guanidinobutanoate + Ammonium  (cytosol)
   Genes: SEEE3079_RS40230 or SEEE3079_RS41790

10. amidase, EC 3.5.1.4
   H2O + 2-Phenylacetamide -> Ammonium + phenylacetate  (cytosol)
   Genes: SEEE3079_RS41790 or SEEE3079_RS40230

11. amidase, EC 3.5.1.4
   Acetamide + H2O -> Acetate + Ammonium  (cytosol)
   Genes: SEEE3079_RS41790 or SEEE3079_RS40230

12. amidase, EC 3.5.1.4
   Acrylamide + H2O -> acrylate + Ammonium  (cytosol)
   Genes: SEEE3079_RS40230 or SEEE3079_RS41790

13. Arginine deiminase, EC 3.5.3.6
   L-arginine + H2O -> L-citrulline + Ammonium  (cytosol)
   Genes: SEEE3079_RS37880

14. arginine decarboxylase, EC 4.1.1.19
   L-arginine + H+ -> agmatinium(2+) + CO2  (cytosol)
   Genes: SEEE3079_RS38600 or SEEE3079_RS31500

15. agmatinase, EC 3.5.3.11
   agmatinium(2+) + H2O -> Putrescine + Urea  (cytosol)
   Genes: SEEE3079_RS31455

16. Putrescine Transaminase, EC 2.6.1.29
   2-Oxoglutarate + Putrescine -> 4-Aminobutanal + L-glutamate  (cytosol)
   Genes: SEEE3079_RS32145

17. Arginine succinyltransferase, EC 2.3.1.109
   L-arginine + Succinyl-CoA -> CoA + H+ + N2-Succinyl-L-arginine  (cytosol)
   Genes: SEEE3079_RS34630

18. Succinylarginine dihydrolase, EC 2.6.1.69
   2 H2O + 2 H+ + N2-Succinyl-L-arginine -> CO2 + 2 Ammonium + N2-Succinyl-L-ornithine  (cytosol)
   Genes: SEEE3079_RS34640

19. Succinylornithine transaminase, EC 2.6.1.81
   2-Oxoglutarate + N2-Succinyl-L-ornithine -> L-glutamate + N2-Succinyl-L-glutamate 5-semialdehyde  (cytosol)
   Genes: SEEE3079_RS34625

20. Succinylglutamic semialdehyde dehydrogenase, EC 1.2.1.71
   H2O + NAD+ + N2-Succinyl-L-glutamate 5-semialdehyde -> 2 H+ + NADH + N2-Succinyl-L-glutamate  (cytosol)
   Genes: SEEE3079_RS34635

21. Succinylglutamate desuccinylase, EC 3.5.1.96
   H2O + N2-Succinyl-L-glutamate -> L-glutamate + Succinate  (cytosol)
   Genes: SEEE3079_RS34645

22. Carbamate kinase, EC 2.7.2.2
   ATP + CO2 + Ammonium <-> ADP + Carbamoyl phosphate + 2 H+  (cytosol)
   Genes: SEEE3079_RS37885 or SEEE3079_RS41340

23. L-Erythro-4-Hydroxyglutamate:2-Oxoglutarate Aminotransferase, EC 2.6.1.1
   2-Oxoglutarate + erythro-4-hydroxy-L-glutamate(1-) -> 4-hydroxy-2-oxoglutarate(2-) + L-glutamate  (cytosol)
   Genes: SEEE3079_RS44100 or SEEE3079_RS39935

24. 2-dehydro-3-deoxy-phosphogluconate aldolase, EC 4.1.2.14
   4-hydroxy-2-oxoglutarate(2-) <-> glyoxylate + Pyruvate  (cytosol)
   Genes: SEEE3079_RS45190 and (SEEE3079_RS45190 or SEEE3079_RS37975 or SEEE3079_RS29985)

25. methylthioadenosine nucleosidase, EC 3.2.2.16
   5-Methylthioadenosine + H2O -> 5-Methylthio-D-ribose + Adenine  (cytosol)
   Genes: SEEE3079_RS26995 and SEEE3079_RS26995

26. L-ProlineNADP+ 5-oxidoreductase, EC 1.5.1.2
   NADP+ + L-proline <-> 1-Pyrroline-5-carboxylate + 2 H+ + NADPH  (cytosol)
   Genes: SEEE3079_RS40620

27. L-ProlineNAD+ 5-Oxidoreductase, EC 1.5.1.2, 1.5.99.8
   NAD+ + L-proline -> 1-Pyrroline-5-carboxylate + 2 H+ + NADH  (cytosol)
   Genes: SEEE3079_RS40620

28. Proline Dehydrogenase, EC 1.5.-.-, 1.5.99.8
   FAD + L-proline -> 1-Pyrroline-5-carboxylate + FADH2 + H+  (cytosol)
   Genes: SEEE3079_RS44495

29. Proline dehydrogenase (trans-4-Hydroxy-L-proline), EC 1.5.99.8
   trans-4-hydroxy-L-proline + FAD <-> L-1-Pyrroline-3-hydroxy-5-carboxylate + FADH2 + H+  (cytosol)
   Genes: SEEE3079_RS44495

30. Glutathionylspermidine amidase, EC 3.5.1.78
   Glutathionylspermidine + H2O -> Reduced glutathione + Spermidine  (cytosol)
   Genes: SEEE3079_RS31755

31. Glutathionylspermidine synthetase, EC 6.3.1.8
   ATP + Reduced glutathione + Spermidine -> ADP + Glutathionylspermidine + H+ + phosphate  (cytosol)
   Genes: SEEE3079_RS31755

32. Spermidine acetyltransferase, EC 2.3.1.57
   Acetyl-CoA + Spermidine -> N(1)-acetylspermidinium(2+) + CoA + H+  (cytosol)
   Genes: SEEE3079_RS35590

33. Spermidine acetyltransferase (N8), EC 2.3.1.57, 2.6.1.29
   Acetyl-CoA + Spermidine -> CoA + H+ + N(8)-acetylspermidinium(2+)  (cytosol)
   Genes: SEEE3079_RS35590